One carbon pool by folate in Staphylococcus aureus subsp. aureus LGA251
Subsystem of Path2Models BMID000000142693, a genome-scale metabolic model of Staphylococcus aureus subsp. aureus LGA251. It holds 21 reactions and 12 genes.
The model assigns no subsystems; reactions are grouped by the KEGG pathway of their KEGG reaction, so a group may be only a fragment of its pathway. Arrows are two-way because the pipeline did not curate directions.

1. 5,10-Methylenetetrahydrofolate:dUMP C-methyltransferase, EC 2.1.1.45
   (6R)-5,10-methylenetetrahydrofolate + dUMP <=> dTMP + dihydrofolate(2-)  (intracellular)
   Genes: SARLGA251_13430

2. 5,6,7,8-tetrahydrofolate:NAD+ oxidoreductase, EC 1.5.1.3
   H(+) + NADH(2-) + dihydrofolate(2-) <=> (6S)-5,6,7,8-tetrahydrofolate + NAD(+)  (intracellular)
   Genes: SARLGA251_13420

3. dihydrofolate:NAD+ oxidoreductase, EC 1.5.1.3
   H(+) + NADH(2-) + folate <=> dihydrofolate(2-) + NAD(+)  (intracellular)
   Genes: SARLGA251_13420

4. 5,6,7,8-tetrahydrofolate:NADP+ oxidoreductase, EC 1.5.1.3
   H(+) + dihydrofolate(2-) + NADPH <=> NADP(+) + (6S)-5,6,7,8-tetrahydrofolate  (intracellular)
   Genes: SARLGA251_13420

5. dihydrofolate:NADP+ oxidoreductase, EC 1.5.1.3
   H(+) + NADPH + folate <=> dihydrofolate(2-) + NADP(+)  (intracellular)
   Genes: SARLGA251_13420

6. 5,10-methylenetetrahydrofolate:NADP+ oxidoreductase, EC 1.5.1.5
   (6R)-5,10-methylenetetrahydrofolate + NADP(+) <=> (6R)-5,10-methenyltetrahydrofolate + NADPH  (intracellular)
   Genes: SARLGA251_09770

7. R04326, EC 2.1.2.2
   H2O + N(1)-(5-phospho-D-ribosyl)glycinamide(1-) + (6R)-5,10-methenyltetrahydrofolate <=> 2 H(+) + N(2)-formyl-N(1)-(5-phospho-D-ribosyl)glycinamide(2-) + (6S)-5,6,7,8-tetrahydrofolate  (intracellular)
   Genes: SARLGA251_09860

8. 10-Formyltetrahydrofolate:5'-phosphoribosylglycinamide formyltransferase, EC 2.1.2.2
   H(+) + N(2)-formyl-N(1)-(5-phospho-D-ribosyl)glycinamide(2-) + (6S)-5,6,7,8-tetrahydrofolate <=> 10-formyltetrahydrofolate(2-) + N(1)-(5-phospho-D-ribosyl)glycinamide(1-)  (intracellular)
   Genes: SARLGA251_09860 or SARLGA251_09870 or SARLGA251_16220

9. 10-Formyltetrahydrofolate:5'-phosphoribosyl-5-amino-4-imidazolecarboxamide formyltransferase, EC 2.1.2.3
   10-formyltetrahydrofolate(2-) + 5-amino-1-(5-phospho-D-ribosyl)imidazole-4-carboxamide(2-) <=> 5-formamido-1-(5-phospho-D-ribosyl)imidazole-4-carboxamide(2-) + (6S)-5,6,7,8-tetrahydrofolate  (intracellular)
   Genes: SARLGA251_09870 or SARLGA251_09860 or SARLGA251_16220

10. 5,10-Methylenetetrahydrofolate:glycine hydroxymethyltransferase, EC 2.1.2.1
   (6R)-5,10-methylenetetrahydrofolate + H2O + glycine <=> L-serine + (6S)-5,6,7,8-tetrahydrofolate  (intracellular)
   Genes: SARLGA251_19140 or SARLGA251_14430

11. S-aminomethyldihydrolipoylprotein:(6S)-tetrahydrofolate aminomethyltransferase (ammonia-forming), EC 2.1.2.10
   NH4(+) + dihydrolipoylprotein + (6R)-5,10-methylenetetrahydrofolate <=> (6S)-5,6,7,8-tetrahydrofolate + S(8)-aminomethyldihydrolipoylprotein  (intracellular)
   Genes: SARLGA251_14430 or SARLGA251_19140

12. 10-Formyltetrahydrofolate:L-methionyl-tRNA N-formyltransferase, EC 2.1.2.9
   (6S)-5,6,7,8-tetrahydrofolate + N-formylmethionyl-tRNA(fMet) <=> 10-formyltetrahydrofolate(2-) + Met-tRNA(Met)  (intracellular)
   Genes: SARLGA251_11270

13. 5,10-Methenyltetrahydrofolate 5-hydrolase (decyclizing), EC 3.5.4.9, 6.3.4.3
   H2O + (6R)-5,10-methenyltetrahydrofolate <=> H(+) + 10-formyltetrahydrofolate(2-)  (intracellular)
   Genes: SARLGA251_09770

14. Formate:tetrahydrofolate ligase (ADP-forming), EC 3.5.4.9, 6.3.4.3
   ATP + formate + (6S)-5,6,7,8-tetrahydrofolate <=> 10-formyltetrahydrofolate(2-) + ADP + phosphate  (intracellular)
   Genes: SARLGA251_16220 or SARLGA251_09860 or SARLGA251_09870

15. 5,6,7,8-tetrahydrofolate:NAD+ oxidoreductase, EC 1.5.1.3
   2 H(+) + 2 NADH(2-) + folate <=> (6S)-5,6,7,8-tetrahydrofolate + 2 NAD(+)  (intracellular)
   Genes: SARLGA251_13420

16. 5,10-methylenetetrahydrofolate:NAD+ oxidoreductase, EC 1.5.1.15, 1.5.1.5
   (6R)-5,10-methylenetetrahydrofolate + NAD(+) <=> NADH(2-) + (6R)-5,10-methenyltetrahydrofolate  (intracellular)
   Genes: SARLGA251_09770

17. S-Aminomethyldihydrolipoylprotein:(6S)-tetrahydrofolate aminomethyltransferase (ammonia-forming), EC 2.1.2.10
   H2O + (6R)-5,10-methenyltetrahydrofolate <=> H(+) + 5-Formyltetrahydrofolate  (intracellular)
   Genes: SARLGA251_14430

18. 5,6,7,8-tetrahydrofolate:NADP+ oxidoreductase, EC 1.5.1.3
   2 H(+) + 2 NADPH + folate <=> 2 NADP(+) + (6S)-5,6,7,8-tetrahydrofolate  (intracellular)
   Genes: SARLGA251_13420

19. 5-Formiminotetrahydrofolate:L-glutamate N-formiminotransferase, EC 2.1.2.5, 4.3.1.4
   L-glutamate + 5-formimidoyltetrahydrofolate(2-) <=> N-formimidoyl-L-glutamate(1-) + (6S)-5,6,7,8-tetrahydrofolate  (intracellular)
   Genes: SARLGA251_21170

20. 5-Methyltetrahydrofolate:L-homocysteine S-methyltransferase, EC 2.1.1.13, 2.1.1.14
   L-methionine zwitterion + (6S)-5,6,7,8-tetrahydrofolate <=> homocysteine zwitterion + 5-methyltetrahydrofolate(2-)  (intracellular)
   Genes: SARLGA251_03180 or SARLGA251_03190

21. 5,10-Methylenetetrahydrofolate:D-alanine 2-hydroxymethyltransferase, EC 2.1.2.7
   D-alanine zwitterion + (6R)-5,10-methylenetetrahydrofolate + H2O <=> 2-methylserine zwitterion + (6S)-5,6,7,8-tetrahydrofolate  (intracellular)
   Genes: SARLGA251_14430 or SARLGA251_19140

Genes: SARLGA251_09860, SARLGA251_09870, SARLGA251_16220, SARLGA251_13430, SARLGA251_19140, SARLGA251_14430, SARLGA251_13420, SARLGA251_09770, SARLGA251_11270, SARLGA251_21170, SARLGA251_03180, SARLGA251_03190